Methane metabolism in Clostridioides difficile CD37
Subsystem of AGORA2 Clostridioides difficile CD37, a genome-scale metabolic model of Clostridioides difficile CD37, version 2.01. It holds 3 reactions and 3 genes.

reaction | equation | compartment | EC | gene rule | PMID
6-phospho-3-hexuloisomerase | D-arabino-6-Phospho-hex-3-ulose ⇌ D-Fructose 6-phosphate | cytosol | 5.3.1.27 | xylA [WP_009898127.1] or MUI_RS0109230 | -
alpha,beta-Dihydroxyethyl-TPP:formaldehyde glycolaldehydetransferase | alpha,beta-Dihydroxyethyl-ThDP + formaldehyde ⇌ glycerone + proton + Thiamine diphosphate | cytosol | - | WP_009902302.1 | -
D-Xylulose-5-phosphate:formaldehyde glycolaldehydetransferase | formaldehyde + D-xylulose 5-phosphate(2-) ⇌ glycerone + Glyceraldehyde 3-phosphate | cytosol | - | WP_009902302.1 | -